One subsystem of 1423749.3 (emmamglass/ProbioticsAndWomensHealth), a genome-scale metabolic model of Limosilactobacillus gastricus DSM 16045: 43 reactions and 18 genes.
The model file names no subsystems; reactions are grouped by the subsystem or pathway that their identifiers have in BiGG, VMH, KEGG or MetaCyc, so a group may be only a fragment of its pathway.
Identifiers like lff:LBFF_0328 are KEGG genes, often of other species, which seem to stand in for this genome's matching genes.

1. Fatty-Acid Synthase, EC 2.3.1.85, 2.3.1.86, 4.2.1.58
   (R)-3-Hydroxyoctanoyl-[acyl-carrier protein] ⇌ (2E)-Octenoyl-[acp] + H2O  (cytosol)
   Genes: lff:LBFF_0328 or lmu:LBLM1_09375

2. Enoyl-[Acyl-Carrier-Protein] Reductase (Nadph) (N-C8:0), EC 1.3.1.10, 1.3.1.39, 2.3.1.85
   NADPH + H+ + (2E)-Octenoyl-[acp] ⇌ Octanoyl-ACP + NADP  (cytosol)
   Genes: lsj:LSJ_0490 or lre:Lreu_0981

3. Trans Oct-2-Enoyl-[Acp] Reductase, EC 1.3.1.9, 2.3.1.86
   NAD + Octanoyl-ACP ⇌ NADH + H+ + (2E)-Octenoyl-[acp]  (cytosol)
   Genes: lsj:LSJ_0490 or lre:Lreu_0981

4. Fatty-Acyl-Acp Hydrolase (N-C8:0), EC 3.1.2.-, 3.1.2.14
   H2O + Octanoyl-ACP ⇌ octanoate + H+ + ACP  (cytosol)
   Genes: lfe:LAF_0292

5. FabD, EC 2.3.1.39, 2.3.1.85, 2.3.1.86
   ACP + H+ + Malonyl-CoA ⇌ Malonyl-acyl-carrierprotein- + CoA  (cytosol)
   Genes: lfr:LC40_0222

6. 3-oxo-hexanoyl-[acyl-carrier protein] synthase, EC 2.3.1.179, 2.3.1.180, 2.3.1.41
   Butyryl-ACP + Malonyl-acyl-carrierprotein- ⇌ CO2 + 3-Oxohexanoyl-[acp] + ACP  (cytosol)
   Genes: lff:LBFF_0334

7. 3-Hydroxyhexanoyl-[Acyl-Carrier Protein] Reductase, EC 1.1.1.100, 2.3.1.85, 2.3.1.86
   NADP + D-3-Hydroxyhexanoyl-[acp] ⇌ 3-Oxohexanoyl-[acp] + NADPH  (cytosol)
   Genes: metb:AW729_02455 or lfa:LFA_3654 or lmu:LBLM1_09390

8. Fatty-Acyl-Acp Hydrolase (N-C10:0), EC 3.1.2.-, 3.1.2.14
   H2O + Decanoyl-ACP ⇌ Decanoate + H+ + ACP  (cytosol)
   Genes: lfe:LAF_0292

9. 3.1.2.21-RXN, EC 3.1.2.14
   H2O + Dodecanoyl-ACP ⇌ ddca + H+ + ACP  (cytosol)
   Genes: lfe:LAF_0292

10. 3-oxoacyl-[acyl-carrier-protein] synthase, EC 2.3.1.179, 2.3.1.180, 2.3.1.41
   Myristoyl-ACP + Malonyl-acyl-carrierprotein- ⇌ CO2 + 3-oxohexadecanoyl-acp + ACP  (cytosol)
   Genes: lff:LBFF_0334

11. (3R)-3-Hydroxypalmitoyl-[acyl-carrier-protein]:NADP+ oxidoreductase, EC 1.1.1.100, 2.3.1.85, 2.3.1.86
   NADP + 2 H+ + R-3-hydroxypalmitoyl-acyl-carrierprotein- ⇌ 3-oxohexadecanoyl-acp + NADPH  (cytosol)
   Genes: metb:AW729_02455 or lfa:LFA_3654 or lmu:LBLM1_09390

12. 3-oxo-decanoyl-[acyl-carrier protein] synthase, EC 2.3.1.179, 2.3.1.180, 2.3.1.41
   Octanoyl-ACP + Malonyl-acyl-carrierprotein- ⇌ CO2 + 3-oxodecanoyl-acp + ACP  (cytosol)
   Genes: lff:LBFF_0334

13. (3R)-3-Hydroxydecanoyl-[acyl-carrier-protein]:NADP+ oxidoreductase, EC 1.1.1.100, 2.3.1.85, 2.3.1.86
   NADP + (R)-3-Hydroxydecanoyl-[acyl-carrier protein] ⇌ 3-oxodecanoyl-acp + NADPH + H+  (cytosol)
   Genes: metb:AW729_02455 or lfa:LFA_3654 or lmu:LBLM1_09390

14. Beta-Ketoacyl-Acp Synthetase, EC 2.3.1.179, 2.3.1.180, 2.3.1.41
   Dodecanoyl-ACP + Malonyl-acyl-carrierprotein- ⇌ CO2 + 3-oxotetradecanoyl-acp + ACP  (cytosol)
   Genes: lff:LBFF_0334

15. 3-Oxo-Meristoyl-[Acyl-Carrier Protein] Reductase, EC 1.1.1.100, 2.3.1.85, 2.3.1.86
   NADP + HMA ⇌ 3-oxotetradecanoyl-acp + NADPH  (cytosol)
   Genes: metb:AW729_02455 or lfa:LFA_3654 or lmu:LBLM1_09390

16. 3-oxo-octanoyl-[acyl-carrier protein] synthase, EC 2.3.1.179, 2.3.1.180, 2.3.1.41
   H+ + Hexanoyl-ACP + Malonyl-acyl-carrierprotein- ⇌ CO2 + 3-oxooctanoyl-acp + ACP  (cytosol)
   Genes: lff:LBFF_0334

17. (3R)-3-Hydroxyoctanoyl-[acyl-carrier-protein]:NADP+ oxidoreductase, EC 1.1.1.100, 2.3.1.85, 2.3.1.86
   NADP + (R)-3-Hydroxyoctanoyl-[acyl-carrier protein] ⇌ 3-oxooctanoyl-acp + NADPH + H+  (cytosol)
   Genes: metb:AW729_02455 or lfa:LFA_3654 or lmu:LBLM1_09390

18. Acetoacetyl-[Acyl-Carrier Protein] Synthase, EC 2.3.1.179, 2.3.1.180, 2.3.1.41
   Acetyl-ACP + Malonyl-acyl-carrierprotein- ⇌ CO2 + Acetoacetyl-ACP + ACP  (cytosol)
   Genes: lff:LBFF_0334

19. (3R)-3-Hydroxybutanoyl-[acyl-carrier protein]:NADP+ oxidoreductase, EC 1.1.1.100, 2.3.1.85, 2.3.1.86
   NADP + (R)-3-Hydroxybutanoyl-[acyl-carrier protein] ⇌ Acetoacetyl-ACP + NADPH  (cytosol)
   Genes: metb:AW729_02455 or lfa:LFA_3654 or lmu:LBLM1_09390

20. 3-oxo-dodecanoyl-[acyl-carrier protein] synthase, EC 2.3.1.179, 2.3.1.180, 2.3.1.41
   Decanoyl-ACP + Malonyl-acyl-carrierprotein- ⇌ CO2 + 3-oxododecanoyl-acp + ACP  (cytosol)
   Genes: lff:LBFF_0334

21. 3-Oxo-Dodecanoyl-[Acyl-Carrier Protein] Reductase, EC 1.1.1.100, 2.3.1.85, 2.3.1.86
   NADP + D-3-Hydroxydodecanoyl-[acp] ⇌ 3-oxododecanoyl-acp + NADPH  (cytosol)
   Genes: metb:AW729_02455 or lfa:LFA_3654 or lmu:LBLM1_09390

22. 3-Oxoacyl-[Acyl-Carrier-Protein] Synthase Homolog, EC 2.3.1.-, 2.3.1.179, 2.3.1.41
   H+ + hexadecanoyl-acp + Malonyl-acyl-carrierprotein- ⇌ 3-Oxostearoyl-[acp] + CO2 + ACP  (cytosol)
   Genes: lff:LBFF_0334

23. Oleoyl-[acyl-carrier-protein] hydrolase, EC 2.3.1.85, 3.1.2.14
   H2O + hexadecanoyl-acp ⇌ Palmitate + ACP  (cytosol)

24. Acyl-Coenzyme A Ligase, EC 6.2.1.3
   Palmitate + ATP + CoA → Palmitoyl-CoA + PPi + AMP + H+  (cytosol)
   Genes: aba:Acid345_2858 or bgm:CAL15_20670

25. Fatty-Acid Synthase, EC 2.3.1.85, 2.3.1.86, 4.2.1.58
   D-3-Hydroxyhexanoyl-[acp] ⇌ (2E)-Hexenoyl-[acp] + H2O  (cytosol)
   Genes: lff:LBFF_0328 or lmu:LBLM1_09375

26. Enoyl-[Acyl-Carrier-Protein] Reductase (Nadph) (N-C6:0), EC 1.3.1.10, 1.3.1.39, 2.3.1.85
   NADPH + H+ + (2E)-Hexenoyl-[acp] ⇌ Hexanoyl-ACP + NADP  (cytosol)
   Genes: lsj:LSJ_0490 or lre:Lreu_0981

27. Trans Hex-2-Enoyl-[Acp]-Reductase, EC 1.3.1.9, 2.3.1.86
   NAD + Hexanoyl-ACP ⇌ NADH + H+ + (2E)-Hexenoyl-[acp]  (cytosol)
   Genes: lsj:LSJ_0490 or lre:Lreu_0981

28. Fatty-Acid Synthase, EC 2.3.1.85, 2.3.1.86, 4.2.1.58
   (R)-3-Hydroxydecanoyl-[acyl-carrier protein] ⇌ (2E)-Decenoyl-[acp] + H2O + H+  (cytosol)
   Genes: lff:LBFF_0328 or lmu:LBLM1_09375

29. 2enoyl-acp reductase (c10:0), EC 1.3.1.9, 2.3.1.86
   Decanoyl-ACP + NAD ⇌ NADH + 2 H+ + (2E)-Decenoyl-[acp]  (cytosol)
   Genes: lsj:LSJ_0490 or lre:Lreu_0981

30. Enoyl-[Acyl-Carrier-Protein] Reductase (Nadph) (N-C10:0), EC 1.3.1.10, 2.3.1.85
   NADPH + 2 H+ + (2E)-Decenoyl-[acp] ⇌ NADP + Decanoyl-ACP  (cytosol)
   Genes: lsj:LSJ_0490 or lre:Lreu_0981

31. Crotonoyl-[Acyl-Carrier-Protein] Hydratase, EC 4.2.1.58
   (R)-3-Hydroxybutanoyl-[acyl-carrier protein] ⇌ But-2-enoyl-[acyl-carrier protein] + H2O  (cytosol)
   Genes: lff:LBFF_0328 or lmu:LBLM1_09375

32. 2enoyl-acp reductase (c4:0), EC 1.3.1.9, 2.3.1.86
   Butyryl-ACP + NAD ⇌ NADH + 2 H+ + But-2-enoyl-[acyl-carrier protein]  (cytosol)
   Genes: lsj:LSJ_0490 or lre:Lreu_0981

33. Enoyl-[Acyl-Carrier-Protein] Reductase (Nadph) (N-C4:0), EC 1.3.1.10
   NADPH + 2 H+ + But-2-enoyl-[acyl-carrier protein] ⇌ NADP + Butyryl-ACP  (cytosol)
   Genes: lsj:LSJ_0490 or lre:Lreu_0981

34. Fatty-Acid Synthase, EC 2.3.1.85, 2.3.1.86, 4.2.1.58
   D-3-Hydroxydodecanoyl-[acp] ⇌ (2E)-Dodecenoyl-[acp] + H2O  (cytosol)
   Genes: lff:LBFF_0328 or lmu:LBLM1_09375

35. Trans Dodec-2-Enoyl-[Acp] Reductase, EC 1.3.1.9, 2.3.1.86
   Dodecanoyl-ACP + NAD ⇌ NADH + 2 H+ + (2E)-Dodecenoyl-[acp]  (cytosol)
   Genes: lsj:LSJ_0490 or lre:Lreu_0981

36. Enoyl-[Acyl-Carrier-Protein] Reductase (Nadph) (N-C12:0), EC 1.3.1.10, 1.3.1.39, 2.3.1.85
   NADPH + 2 H+ + (2E)-Dodecenoyl-[acp] ⇌ NADP + Dodecanoyl-ACP  (cytosol)
   Genes: lsj:LSJ_0490 or lre:Lreu_0981

37. Fatty-Acid Synthase, EC 2.3.1.85, 2.3.1.86, 4.2.1.59
   HMA ⇌ (2E)-Tetradecenoyl-[acp] + H2O  (cytosol)
   Genes: lff:LBFF_0328 or lmu:LBLM1_09375

38. C-acyltransferase(decarboxylating, oxoacyl- and enoyl-reducing), EC 1.3.1.9, 2.3.1.86
   Myristoyl-ACP + NAD ⇌ NADH + 2 H+ + (2E)-Tetradecenoyl-[acp]  (cytosol)
   Genes: lsj:LSJ_0490 or lre:Lreu_0981

39. C-acyltransferase(decarboxylating, oxoacyl- and enoyl-reducing and, EC 1.3.1.10, 2.3.1.85
   NADP + Myristoyl-ACP ⇌ NADPH + 2 H+ + (2E)-Tetradecenoyl-[acp]  (cytosol)
   Genes: lsj:LSJ_0490 or lre:Lreu_0981

40. Fatty-Acid Synthase, EC 2.3.1.85, 2.3.1.86, 4.2.1.61
   R-3-hydroxypalmitoyl-acyl-carrierprotein- + 2 H+ ⇌ (2E)-Hexadecenoyl-[acp] + H2O  (cytosol)
   Genes: lff:LBFF_0328 or lmu:LBLM1_09375

41. Hexadecanoyl-[Acyl-Carrier Protein:Malonyl-Coa, EC 1.3.1.10, 2.3.1.85
   NADPH + H+ + (2E)-Hexadecenoyl-[acp] ⇌ hexadecanoyl-acp + NADP  (cytosol)
   Genes: lsj:LSJ_0490 or lre:Lreu_0981

42. 2enoyl-acp reductase (c16:0), EC 1.3.1.9, 2.3.1.86
   NAD + hexadecanoyl-acp ⇌ NADH + H+ + (2E)-Hexadecenoyl-[acp]  (cytosol)
   Genes: lsj:LSJ_0490 or lre:Lreu_0981

43. ACCOACr, EC 6.4.1.2
   ATP + Acetyl-CoA + H2CO3 → Malonyl-CoA + ADP + Phosphate + H+  (cytosol)
   Genes: lff:LBFF_1779 or lmu:LBLM1_04825 or lor:AYI71_07640 or lor:AYI71_07645 or lmu:LBLM1_09370 or lfe:LAF_0315

Subsystem: Fatty acid biosynthesis